A KEGG organism pathway
Organism: Pseudogemmobacter blasticus (Prokaryotes > Bacteria > Alphaproteobacteria > Pseudogemmobacter) (part 1 of 3)
Projected from a reference pathway through KEGG orthologs, so not all of it need apply to this organism.

Reaction sequence 1
Step 1: Pyruvate <=> (S)-2-Acetolactate. (S)-2-Acetolactate + CO2 <=> 2 Pyruvate (R00226, EC 2.2.1.6). Catalysed by acetolactate synthase I/II/III large subunit: B6K69_00290, B6K69_07065; acetolactate synthase I/III small subunit: B6K69_00285.
Step 2: (S)-2-Acetolactate <=> 3-Hydroxy-3-methyl-2-oxobutanoic acid (R05071, EC 1.1.1.86). Catalysed by ketol-acid reductoisomerase: B6K69_16780.
Step 3: 3-Hydroxy-3-methyl-2-oxobutanoic acid <=> (R)-2,3-Dihydroxy-3-methylbutanoate. (R)-2,3-Dihydroxy-3-methylbutanoate + NADP+ <=> 3-Hydroxy-3-methyl-2-oxobutanoic acid + NADPH + H+ (R04440, EC 1.1.1.86). Catalysed by ketol-acid reductoisomerase: B6K69_16780.
Alternative to steps 2-3: (S)-2-Acetolactate => (R)-2,3-Dihydroxy-3-methylbutanoate. (R)-2,3-Dihydroxy-3-methylbutanoate + NADP+ <=> (S)-2-Acetolactate + NADPH + H+ (R04439, EC 1.1.1.86). Catalysed by ketol-acid reductoisomerase: B6K69_16780.
Step 4: (R)-2,3-Dihydroxy-3-methylbutanoate <=> 3-Methyl-2-oxobutanoic acid. (R)-2,3-Dihydroxy-3-methylbutanoate <=> 3-Methyl-2-oxobutanoic acid + H2O (R04441, EC 4.2.1.9). Catalysed by dihydroxy-acid dehydratase: B6K69_08660.
Step 5: 3-Methyl-2-oxobutanoic acid <=> L-Valine. L-Valine + 2-Oxoglutarate <=> 3-Methyl-2-oxobutanoic acid + L-Glutamate (R01214, EC 2.6.1.42). Catalysed by branched-chain amino acid aminotransferase: B6K69_11880.
Step 6: New starting compound: 2-Oxobutanoate <=> (S)-2-Aceto-2-hydroxybutanoate. Pyruvate + 2-Oxobutanoate <=> (S)-2-Aceto-2-hydroxybutanoate + CO2 (R08648, EC 2.2.1.6). Catalysed by acetolactate synthase I/II/III large subunit: B6K69_00290, B6K69_07065; acetolactate synthase I/III small subunit: B6K69_00285.
Step 7: (S)-2-Aceto-2-hydroxybutanoate <=> (R)-3-Hydroxy-3-methyl-2-oxopentanoate (R05069, EC 1.1.1.86). Catalysed by ketol-acid reductoisomerase: B6K69_16780.
Step 8: (R)-3-Hydroxy-3-methyl-2-oxopentanoate <=> (R)-2,3-Dihydroxy-3-methylpentanoate. (R)-2,3-Dihydroxy-3-methylpentanoate + NADP+ <=> (R)-3-Hydroxy-3-methyl-2-oxopentanoate + NADPH + H+ (R05068, EC 1.1.1.86). Catalysed by ketol-acid reductoisomerase: B6K69_16780.
Step 9: (R)-2,3-Dihydroxy-3-methylpentanoate <=> (S)-3-Methyl-2-oxopentanoic acid. (R)-2,3-Dihydroxy-3-methylpentanoate <=> (S)-3-Methyl-2-oxopentanoic acid + H2O (R05070, EC 4.2.1.9). Catalysed by dihydroxy-acid dehydratase: B6K69_08660.
Step 10: (S)-3-Methyl-2-oxopentanoic acid <=> L-Isoleucine. L-Isoleucine + 2-Oxoglutarate <=> (S)-3-Methyl-2-oxopentanoic acid + L-Glutamate (R02199, EC 2.6.1.42). Catalysed by branched-chain amino acid aminotransferase: B6K69_11880.

Reaction sequence 2
Step 1: D-Glyceraldehyde 3-phosphate + Pyruvate <=> 1-Deoxy-D-xylulose 5-phosphate. Pyruvate + D-Glyceraldehyde 3-phosphate <=> 1-Deoxy-D-xylulose 5-phosphate + CO2 (R05636, EC 2.2.1.7). Catalysed by 1-deoxy-D-xylulose-5-phosphate synthase: B6K69_00235, B6K69_11910.
Step 2: 1-Deoxy-D-xylulose 5-phosphate <=> 2-C-Methyl-D-erythritol 4-phosphate. 2-C-Methyl-D-erythritol 4-phosphate + NADP+ <=> 1-Deoxy-D-xylulose 5-phosphate + NADPH + H+ (R05688, EC 1.1.1.267). Catalysed by 1-deoxy-D-xylulose-5-phosphate reductoisomerase: B6K69_03125.
Step 3: 2-C-Methyl-D-erythritol 4-phosphate <=> 4-(Cytidine 5'-diphospho)-2-C-methyl-D-erythritol. 2-C-Methyl-D-erythritol 4-phosphate + CTP <=> 4-(Cytidine 5'-diphospho)-2-C-methyl-D-erythritol + Diphosphate (R05633, EC 2.7.7.60). Catalysed by 2-C-methyl-D-erythritol 4-phosphate cytidylyltransferase / 2-C-methyl-D-erythritol 2,4-cyclodiphosphate synthase: B6K69_02155.
Step 4: 4-(Cytidine 5'-diphospho)-2-C-methyl-D-erythritol <=> 2-Phospho-4-(cytidine 5'-diphospho)-2-C-methyl-D-erythritol. 4-(Cytidine 5'-diphospho)-2-C-methyl-D-erythritol + ATP <=> 2-Phospho-4-(cytidine 5'-diphospho)-2-C-methyl-D-erythritol + ADP (R05634, EC 2.7.1.148). Catalysed by 4-diphosphocytidyl-2-C-methyl-D-erythritol kinase: B6K69_10465.
Step 5: 2-Phospho-4-(cytidine 5'-diphospho)-2-C-methyl-D-erythritol <=> 2-C-Methyl-D-erythritol 2,4-cyclodiphosphate. 2-Phospho-4-(cytidine 5'-diphospho)-2-C-methyl-D-erythritol <=> 2-C-Methyl-D-erythritol 2,4-cyclodiphosphate + CMP (R05637, EC 4.6.1.12). Catalysed by 2-C-methyl-D-erythritol 4-phosphate cytidylyltransferase / 2-C-methyl-D-erythritol 2,4-cyclodiphosphate synthase: B6K69_02155.
Step 6: 2-C-Methyl-D-erythritol 2,4-cyclodiphosphate <=> 1-Hydroxy-2-methyl-2-butenyl 4-diphosphate. 2-C-Methyl-D-erythritol 2,4-cyclodiphosphate + 2 Reduced ferredoxin <=> 1-Hydroxy-2-methyl-2-butenyl 4-diphosphate + H2O + 2 Oxidized ferredoxin (R08689, EC 1.17.7.1). Catalysed by (E)-4-hydroxy-3-methylbut-2-enyl-diphosphate synthase: B6K69_02745. Alternatively: 1-Hydroxy-2-methyl-2-butenyl 4-diphosphate + H2O + Oxidized flavodoxin <=> 2-C-Methyl-D-erythritol 2,4-cyclodiphosphate + Reduced flavodoxin (R10859, EC 1.17.7.3). Catalysed by (E)-4-hydroxy-3-methylbut-2-enyl-diphosphate synthase: B6K69_02745.
Step 7: 1-Hydroxy-2-methyl-2-butenyl 4-diphosphate <=> Isopentenyl diphosphate. 1-Hydroxy-2-methyl-2-butenyl 4-diphosphate + 2 Reduced ferredoxin + 2 H+ <=> Isopentenyl diphosphate + 2 Oxidized ferredoxin + H2O (R05884, EC 1.17.7.4). Catalysed by 4-hydroxy-3-methylbut-2-en-1-yl diphosphate reductase: B6K69_12655.
Step 8: Isopentenyl diphosphate <=> Dimethylallyl diphosphate (R01123, EC 5.3.3.2). Catalysed by isopentenyl-diphosphate Delta-isomerase: B6K69_03435.

Reaction sequence 3
Step 1: Phosphoenolpyruvate + D-Erythrose 4-phosphate <=> 2-Dehydro-3-deoxy-D-arabino-heptonate 7-phosphate. Phosphoenolpyruvate + D-Erythrose 4-phosphate + H2O <=> 2-Dehydro-3-deoxy-D-arabino-heptonate 7-phosphate + Orthophosphate (R01826, EC 2.5.1.54). Catalysed by 3-deoxy-7-phosphoheptulonate synthase: B6K69_00710.
Step 2: 2-Dehydro-3-deoxy-D-arabino-heptonate 7-phosphate <=> 3-Dehydroquinate. 2-Dehydro-3-deoxy-D-arabino-heptonate 7-phosphate <=> 3-Dehydroquinate + Orthophosphate (R03083, EC 4.2.3.4). Catalysed by 3-dehydroquinate synthase: B6K69_01405.
Step 3: 3-Dehydroquinate <=> 3-Dehydroshikimate. 3-Dehydroquinate <=> 3-Dehydroshikimate + H2O (R03084, EC 4.2.1.10). Catalysed by 3-dehydroquinate dehydratase II: B6K69_05645.
Step 4: 3-Dehydroshikimate <=> Shikimate. Shikimate + NADP+ <=> 3-Dehydroshikimate + NADPH + H+ (R02413, EC 1.1.1.25). Catalysed by shikimate dehydrogenase: B6K69_10920.
Step 5: Shikimate <=> Shikimate 3-phosphate. ATP + Shikimate <=> ADP + Shikimate 3-phosphate (R02412, EC 2.7.1.71). Catalysed by shikimate kinase: B6K69_01400.
Step 6: Shikimate 3-phosphate <=> 5-O-(1-Carboxyvinyl)-3-phosphoshikimate. Phosphoenolpyruvate + Shikimate 3-phosphate <=> Orthophosphate + 5-O-(1-Carboxyvinyl)-3-phosphoshikimate (R03460, EC 2.5.1.19). Catalysed by 3-phosphoshikimate 1-carboxyvinyltransferase: B6K69_06545.
Step 7: 5-O-(1-Carboxyvinyl)-3-phosphoshikimate <=> Chorismate. 5-O-(1-Carboxyvinyl)-3-phosphoshikimate <=> Chorismate + Orthophosphate (R01714, EC 4.2.3.5). Catalysed by chorismate synthase: B6K69_09855.

Reaction sequence 4
Step 1: Chorismate <=> Anthranilate. Chorismate + Ammonia <=> Anthranilate + Pyruvate + H2O (R00985, EC 4.1.3.27). Catalysed by anthranilate synthase component I: B6K69_04700; anthranilate synthase component II: B6K69_03775. Alternatively: Chorismate + L-Glutamine <=> Anthranilate + Pyruvate + L-Glutamate (R00986, EC 4.1.3.27). Catalysed by anthranilate synthase component I: B6K69_04700; anthranilate synthase component II: B6K69_03775.
Step 2: Anthranilate <=> N-(5-Phospho-D-ribosyl)anthranilate. N-(5-Phospho-D-ribosyl)anthranilate + Diphosphate <=> Anthranilate + 5-Phospho-alpha-D-ribose 1-diphosphate (R01073, EC 2.4.2.18). Catalysed by anthranilate phosphoribosyltransferase: B6K69_03780.
Step 3: N-(5-Phospho-D-ribosyl)anthranilate <=> 1-(2-Carboxyphenylamino)-1-deoxy-D-ribulose 5-phosphate (R03509, EC 5.3.1.24). Catalysed by phosphoribosylanthranilate isomerase: B6K69_06540.
Step 4: 1-(2-Carboxyphenylamino)-1-deoxy-D-ribulose 5-phosphate <=> Indoleglycerol phosphate. 1-(2-Carboxyphenylamino)-1-deoxy-D-ribulose 5-phosphate <=> Indoleglycerol phosphate + CO2 + H2O (R03508, EC 4.1.1.48). Catalysed by indole-3-glycerol phosphate synthase: B6K69_03790.
Step 5: Indoleglycerol phosphate <=> L-Tryptophan. L-Serine + Indoleglycerol phosphate <=> L-Tryptophan + D-Glyceraldehyde 3-phosphate + H2O (R02722, EC 4.2.1.20). Catalysed by tryptophan synthase alpha chain: B6K69_13365; tryptophan synthase beta chain: B6K69_06510.

Reaction sequence 5 (genes listed for only part of it)
Step 1: Geranylgeranyl diphosphate <=> Prephytoene diphosphate. 2 Geranylgeranyl diphosphate <=> Diphosphate + Prephytoene diphosphate (R02065, EC 2.5.1.32). Catalysed by 15-cis-phytoene synthase: B6K69_02455, B6K69_03405.
Step 2: Prephytoene diphosphate <=> 15-cis-Phytoene. Prephytoene diphosphate <=> Diphosphate + 15-cis-Phytoene (R04218, EC 2.5.1.32). Catalysed by 15-cis-phytoene synthase: B6K69_02455, B6K69_03405.
Step 3: 15-cis-Phytoene <=> 15,9'-dicis-Phytofluene. Reaction R09653. No gene is listed for this step.
Step 4: 15,9'-dicis-Phytofluene <=> 9,15,9'-tricis-zeta-Carotene. Reaction R09654. No gene is listed for this step.
Step 5: 9,15,9'-tricis-zeta-Carotene <=> 9,9'-dicis-zeta-Carotene. Reaction R09655. No gene is listed for this step.
Step 6: 9,9'-dicis-zeta-Carotene <=> 7,9,9'-tricis-Neurosporene. Reaction R09656. No gene is listed for this step.
Step 7: 7,9,9'-tricis-Neurosporene <=> 7,9,7',9'-tetracis-Lycopene. Reaction R09658. No gene is listed for this step.
Step 8: 7,9,7',9'-tetracis-Lycopene <=> Lycopene. Reaction R07512. No gene is listed for this step.
Step 9: From the product of step 2: 15-cis-Phytoene <=> all-trans-Phytofluene. 15-cis-Phytoene + Acceptor <=> all-trans-Phytofluene + Reduced acceptor (R09692, EC 1.3.99.28, 1.3.99.29, 1.3.99.31). Catalysed by phytoene desaturase: B6K69_03410.
Step 10: all-trans-Phytofluene <=> all-trans-zeta-Carotene. all-trans-Phytofluene + Acceptor <=> all-trans-zeta-Carotene + Reduced acceptor (R04787, EC 1.3.99.28, 1.3.99.29, 1.3.99.31). Catalysed by phytoene desaturase: B6K69_03410.
Step 11: all-trans-zeta-Carotene <=> all-trans-Neurosporene. all-trans-zeta-Carotene + Reduced acceptor + Oxygen <=> all-trans-Neurosporene + 2 H2O + Acceptor (R04798, EC 1.3.99.26, 1.3.99.28, 1.3.99.31). Catalysed by phytoene desaturase: B6K69_03410.
Step 12: all-trans-Neurosporene <=> Lycopene. all-trans-Neurosporene + Reduced acceptor + Oxygen <=> Lycopene + Acceptor + 2 H2O (R04800, EC 1.3.99.26, 1.3.99.31). Catalysed by phytoene desaturase: B6K69_03410.

Reaction sequence 6
Step 1: Lycopene <=> 1-Hydroxy-1,2-dihydrolycopene. Lycopene + H2O <=> 1-Hydroxy-1,2-dihydrolycopene (R07519, EC 4.2.1.131). Catalysed by carotenoid 1,2-hydratase: B6K69_00165.
Step 2: 1-Hydroxy-1,2-dihydrolycopene <=> 3,4-Dehydrorhodopin. 1-Hydroxy-1,2-dihydrolycopene + Acceptor <=> 3,4-Dehydrorhodopin + Reduced acceptor (R07520, EC 1.3.99.27). Catalysed by 1-hydroxycarotenoid 3,4-desaturase: B6K69_00170.
Step 3: 3,4-Dehydrorhodopin <=> Anhydrorhodovibrin. 3,4-Dehydrorhodopin + S-Adenosyl-L-methionine <=> Anhydrorhodovibrin + S-Adenosyl-L-homocysteine (R07521, EC 2.1.1.210). Catalysed by demethylspheroidene O-methyltransferase: B6K69_00180.
Step 4: Anhydrorhodovibrin <=> Rhodovibrin. Anhydrorhodovibrin + H2O <=> Rhodovibrin (R07522, EC 4.2.1.131). Catalysed by carotenoid 1,2-hydratase: B6K69_00165.
Step 5: Rhodovibrin <=> Hydroxyspirilloxanthin (R07523, EC 1.3.99.27). Catalysed by 1-hydroxycarotenoid 3,4-desaturase: B6K69_00170.
Step 6: Hydroxyspirilloxanthin <=> Spirilloxanthin. Hydroxyspirilloxanthin + S-Adenosyl-L-methionine <=> Spirilloxanthin + S-Adenosyl-L-homocysteine (R07524, EC 2.1.1.210). Catalysed by demethylspheroidene O-methyltransferase: B6K69_00180.

Reaction sequence 7
Step 1: 3-Methyl-2-oxobutanoic acid + Acetyl-CoA <=> alpha-Isopropylmalate. alpha-Isopropylmalate + CoA <=> Acetyl-CoA + 3-Methyl-2-oxobutanoic acid + H2O (R01213, EC 2.3.3.13). Catalysed by 2-isopropylmalate synthase: B6K69_14200.
Step 2: alpha-Isopropylmalate <=> (2R,3S)-3-Isopropylmalate. alpha-Isopropylmalate <=> 2-Isopropylmaleate + H2O (R03968, EC 4.2.1.33). Catalysed by 3-isopropylmalate/(R)-2-methylmalate dehydratase large subunit: B6K69_11535; 3-isopropylmalate/(R)-2-methylmalate dehydratase small subunit: B6K69_11545. Then: (2R,3S)-3-Isopropylmalate <=> 2-Isopropylmaleate + H2O (R04001, EC 4.2.1.33). Catalysed by 3-isopropylmalate/(R)-2-methylmalate dehydratase large subunit: B6K69_11535; 3-isopropylmalate/(R)-2-methylmalate dehydratase small subunit: B6K69_11545.
Step 3: (2R,3S)-3-Isopropylmalate => 4-Methyl-2-oxopentanoate. (2R,3S)-3-Isopropylmalate + NAD+ <=> (2S)-2-Isopropyl-3-oxosuccinate + NADH + H+ (R04426, EC 1.1.1.85). Catalysed by 3-isopropylmalate dehydrogenase: B6K69_11560. Then: 4-Methyl-2-oxopentanoate + CO2 <=> (2S)-2-Isopropyl-3-oxosuccinate (R01652). Non-enzymatic.

Reaction sequence 8
Step 1: D-Glucose 1-phosphate <=> dTDP-glucose. dTTP + D-Glucose 1-phosphate <=> Diphosphate + dTDP-glucose (R02328, EC 2.7.7.24). Catalysed by glucose-1-phosphate thymidylyltransferase: B6K69_12135.
Step 2: dTDP-glucose <=> dTDP-4-oxo-6-deoxy-D-glucose. dTDP-glucose <=> dTDP-4-oxo-6-deoxy-D-glucose + H2O (R06513, EC 4.2.1.46). Catalysed by dTDP-glucose 4,6-dehydratase: B6K69_12125.
Step 3: dTDP-4-oxo-6-deoxy-D-glucose <=> dTDP-4-dehydro-beta-L-rhamnose (R06514, EC 5.1.3.13). Catalysed by dTDP-4-dehydrorhamnose 3,5-epimerase: B6K69_12120, B6K69_17085.
Step 4: dTDP-4-dehydro-beta-L-rhamnose <=> dTDP-L-rhamnose. dTDP-L-rhamnose + NADP+ <=> dTDP-4-dehydro-beta-L-rhamnose + NADPH + H+ (R02777, EC 1.1.1.133). Catalysed by dTDP-4-dehydrorhamnose reductase: B6K69_12130.

Reaction sequence 9
Step 1: Dimethylallyl diphosphate + Isopentenyl diphosphate <=> Geranyl diphosphate. Dimethylallyl diphosphate + Isopentenyl diphosphate <=> Diphosphate + Geranyl diphosphate (R01658, EC 2.5.1.1). Catalysed by farnesyl diphosphate synthase: B6K69_11905; geranylgeranyl diphosphate synthase, type II: B6K69_00175.
Step 2: Geranyl diphosphate + Isopentenyl diphosphate <=> trans,trans-Farnesyl diphosphate. Geranyl diphosphate + Isopentenyl diphosphate <=> Diphosphate + trans,trans-Farnesyl diphosphate (R02003, EC 2.5.1.10). Catalysed by farnesyl diphosphate synthase: B6K69_11905; geranylgeranyl diphosphate synthase, type II: B6K69_00175.
Step 3: trans,trans-Farnesyl diphosphate + Isopentenyl diphosphate <=> Geranylgeranyl diphosphate. trans,trans-Farnesyl diphosphate + Isopentenyl diphosphate <=> Diphosphate + Geranylgeranyl diphosphate (R02061, EC 2.5.1.29). Catalysed by geranylgeranyl diphosphate synthase, type II: B6K69_00175.

Reaction sequence 10
Step 1: L-Serine <=> O-Acetyl-L-serine. L-Serine + Acetyl-CoA <=> O-Acetyl-L-serine + CoA (R00586, EC 2.3.1.30). Catalysed by serine O-acetyltransferase: B6K69_01065, B6K69_13430.
Step 2: O-Acetyl-L-serine + Hydrogen sulfide <=> L-Cysteine. O-Acetyl-L-serine + Hydrogen sulfide <=> L-Cysteine + Acetate (R00897, EC 2.5.1.47). Catalysed by cysteine synthase: B6K69_15300, B6K69_16985.

Reaction sequence 11 (genes listed for only part of it)
Step 1: 5-Phospho-alpha-D-ribose 1-diphosphate <=> 1-(5-Phospho-D-ribosyl)-ATP. 1-(5-Phospho-D-ribosyl)-ATP + Diphosphate <=> ATP + 5-Phospho-alpha-D-ribose 1-diphosphate (R01071, EC 2.4.2.17). Catalysed by ATP phosphoribosyltransferase: B6K69_07295; ATP phosphoribosyltransferase regulatory subunit: B6K69_07300.
Step 2: 1-(5-Phospho-D-ribosyl)-ATP <=> Phosphoribosyl-AMP. 1-(5-Phospho-D-ribosyl)-ATP + H2O <=> Phosphoribosyl-AMP + Diphosphate (R04035, EC 3.6.1.31). Catalysed by phosphoribosyl-ATP pyrophosphohydrolase: B6K69_15525.
Step 3: Phosphoribosyl-AMP <=> 5-(5-Phospho-D-ribosylaminoformimino)-1-(5-phosphoribosyl)-imidazole-4-carboxamide. Phosphoribosyl-AMP + H2O <=> 5-(5-Phospho-D-ribosylaminoformimino)-1-(5-phosphoribosyl)-imidazole-4-carboxamide (R04037, EC 3.5.4.19). Catalysed by phosphoribosyl-AMP cyclohydrolase: B6K69_03055.
Step 4: 5-(5-Phospho-D-ribosylaminoformimino)-1-(5-phosphoribosyl)-imidazole-4-carboxamide <=> N-(5'-Phospho-D-1'-ribulosylformimino)-5-amino-1-(5''-phospho-D-ribosyl)-4-imidazolecarboxamide (R04640, EC 5.3.1.16). Catalysed by phosphoribosylformimino-5-aminoimidazole carboxamide ribotide isomerase: B6K69_15535.
Step 5: N-(5'-Phospho-D-1'-ribulosylformimino)-5-amino-1-(5''-phospho-D-ribosyl)-4-imidazolecarboxamide <=> D-erythro-1-(Imidazol-4-yl)glycerol 3-phosphate. N-(5'-Phospho-D-1'-ribulosylformimino)-5-amino-1-(5''-phospho-D-ribosyl)-4-imidazolecarboxamide + L-Glutamine <=> D-erythro-1-(Imidazol-4-yl)glycerol 3-phosphate + 1-(5'-Phosphoribosyl)-5-amino-4-imidazolecarboxamide + L-Glutamate (R04558, EC 4.3.2.10). Catalysed by imidazole glycerol-phosphate synthase subunit HisF: B6K69_15530; imidazole glycerol-phosphate synthase subunit HisH: B6K69_15560.
Step 6: D-erythro-1-(Imidazol-4-yl)glycerol 3-phosphate <=> 3-(Imidazol-4-yl)-2-oxopropyl phosphate. D-erythro-1-(Imidazol-4-yl)glycerol 3-phosphate <=> 3-(Imidazol-4-yl)-2-oxopropyl phosphate + H2O (R03457, EC 4.2.1.19). Catalysed by imidazoleglycerol-phosphate dehydratase: B6K69_15565.
Step 7: 3-(Imidazol-4-yl)-2-oxopropyl phosphate <=> L-Histidinol phosphate. L-Histidinol phosphate + 2-Oxoglutarate <=> 3-(Imidazol-4-yl)-2-oxopropyl phosphate + L-Glutamate (R03243, EC 2.6.1.9). Catalysed by histidinol-phosphate aminotransferase: B6K69_03865, B6K69_14145.
Step 8: L-Histidinol phosphate <=> L-Histidinol. Reaction R03013. No gene is listed for this step.
Step 9: L-Histidinol <=> L-Histidinal. L-Histidinol + NAD+ <=> L-Histidinal + NADH + H+ (R03012, EC 1.1.1.23). Catalysed by histidinol dehydrogenase: B6K69_14960.
Step 10: L-Histidinal <=> L-Histidine. L-Histidinal + H2O + NAD+ <=> L-Histidine + NADH + H+ (R01163, EC 1.1.1.23). Catalysed by histidinol dehydrogenase: B6K69_14960.

Reaction sequence 12 (genes listed for only part of it)
Step 1: L-Glutamate <=> L-Glutamyl-tRNA(Glu). tRNA(Glu) + L-Glutamate + ATP <=> L-Glutamyl-tRNA(Glu) + Diphosphate + AMP (R05578, EC 6.1.1.17). Catalysed by glutamyl-tRNA synthetase: B6K69_03815, B6K69_06375.
Step 2: L-Glutamyl-tRNA(Glu) <=> (S)-4-Amino-5-oxopentanoate. Reaction R04109. No gene is listed for this step.
Step 3: (S)-4-Amino-5-oxopentanoate <=> 5-Aminolevulinate. 5-Aminolevulinate <=> (S)-4-Amino-5-oxopentanoate (R02272, EC 5.4.3.8). Catalysed by glutamate-1-semialdehyde 2,1-aminomutase: B6K69_13345, B6K69_14730.
Step 4: 5-Aminolevulinate <=> Porphobilinogen. 2 5-Aminolevulinate <=> Porphobilinogen + 2 H2O (R00036, EC 4.2.1.24). Catalysed by porphobilinogen synthase: B6K69_02085.
Step 5: Porphobilinogen <=> Hydroxymethylbilane. 4 Porphobilinogen + H2O <=> Hydroxymethylbilane + 4 Ammonia (R00084, EC 2.5.1.61). Catalysed by hydroxymethylbilane synthase: B6K69_13075.
Step 6: Hydroxymethylbilane <=> Uroporphyrinogen III. Hydroxymethylbilane <=> Uroporphyrinogen III + H2O (R03165, EC 4.2.1.75). Catalysed by uroporphyrinogen-III synthase: B6K69_10385.
Step 7: Uroporphyrinogen III <=> Coproporphyrinogen III. Uroporphyrinogen III <=> Coproporphyrinogen III + 4 CO2 (R03197, EC 4.1.1.37). Catalysed by uroporphyrinogen decarboxylase: B6K69_13070.
Step 8: Coproporphyrinogen III <=> Protoporphyrinogen IX. Coproporphyrinogen III + Oxygen <=> Protoporphyrinogen IX + 2 CO2 + 2 H2O (R03220, EC 1.3.3.3). Catalysed by coproporphyrinogen III oxidase: B6K69_15145. Alternatively: Coproporphyrinogen III + 2 S-Adenosyl-L-methionine <=> Protoporphyrinogen IX + 2 CO2 + 2 L-Methionine + 2 5'-Deoxyadenosine (R06895, EC 1.3.98.3). Catalysed by oxygen-independent coproporphyrinogen III oxidase: B6K69_08265.
Step 9: Protoporphyrinogen IX => Protoporphyrin. Protoporphyrinogen IX + 3 Acceptor <=> Protoporphyrin + 3 Reduced acceptor (R12605, EC 1.3.99.-). Catalysed by protoporphyrinogen IX oxidase: B6K69_10910.
Step 10: Protoporphyrin <=> Heme. Protoporphyrin + Fe2+ <=> Heme + 2 H+ (R00310, EC 4.98.1.1). Catalysed by protoporphyrin/coproporphyrin ferrochelatase: B6K69_10750.

Reaction sequence 13 (genes listed for only part of it)
Step 1: D-Ribulose 1,5-bisphosphate <=> 2-Phosphoglycolate + 3-Phospho-D-glycerate. D-Ribulose 1,5-bisphosphate + Oxygen <=> 3-Phospho-D-glycerate + 2-Phosphoglycolate (R03140, EC 4.1.1.39). Catalysed by ribulose-bisphosphate carboxylase large chain: rbcL (B6K69_07370), B6K69_09495; ribulose-bisphosphate carboxylase small chain: B6K69_07375.
Step 2: 2-Phosphoglycolate <=> Glycolate. 2-Phosphoglycolate + H2O <=> Glycolate + Orthophosphate (R01334, EC 3.1.3.18). Catalysed by phosphoglycolate phosphatase: B6K69_00385, B6K69_09480, B6K69_15100.
Step 3: Glycolate + Oxygen <=> Glyoxylate + Hydrogen peroxide (R00475, EC 1.1.3.15). Catalysed by glycolate dehydrogenase FAD-linked subunit: B6K69_13975; glycolate dehydrogenase FAD-binding subunit: B6K69_13980; glycolate dehydrogenase iron-sulfur subunit: B6K69_13985.
Step 4: Hydrogen peroxide <=> Oxygen. Reaction R00009. No gene is listed for this step.
Step 5: From the product of step 3: Glyoxylate + L-Glutamate <=> 2-Oxoglutarate + Glycine. Glycine + 2-Oxoglutarate <=> Glyoxylate + L-Glutamate (R00372, EC 2.6.1.44). Catalysed by alanine-glyoxylate transaminase / serine-glyoxylate transaminase / serine-pyruvate transaminase: B6K69_00275.
Alternative to step 5: Glyoxylate => Glycine. L-Alanine + Glyoxylate <=> Pyruvate + Glycine (R00369, EC 2.6.1.44). Catalysed by alanine-glyoxylate transaminase / serine-glyoxylate transaminase / serine-pyruvate transaminase: B6K69_00275.
Step 6: Glycine <=> L-Serine. 5,10-Methylenetetrahydrofolate + Glycine + H2O <=> Tetrahydrofolate + L-Serine (R00945, EC 2.1.2.1). Catalysed by glycine hydroxymethyltransferase: B6K69_07555, glyA (B6K69_14815).
Step 7: L-Serine + Glyoxylate <=> Hydroxypyruvate + Glycine (R00588, EC 2.6.1.45). Catalysed by alanine-glyoxylate transaminase / serine-glyoxylate transaminase / serine-pyruvate transaminase: B6K69_00275.
Step 8: Hydroxypyruvate <=> D-Glycerate. D-Glycerate + NAD+ <=> Hydroxypyruvate + NADH + H+ (R01388, EC 1.1.1.26, 1.1.1.81). Catalysed by glyoxylate reductase: B6K69_07040; glyoxylate/hydroxypyruvate reductase: B6K69_06980. Alternatively: D-Glycerate + NADP+ <=> Hydroxypyruvate + NADPH + H+ (R01392, EC 1.1.1.79, 1.1.1.81). Catalysed by glyoxylate/hydroxypyruvate reductase: B6K69_06980.
Step 9: D-Glycerate <=> 3-Phospho-D-glycerate. Reaction R01514. No gene is listed for this step.
Step 10: From the product of step 7: Glycine <=> Ammonia. Glycine + Tetrahydrofolate + NAD+ <=> 5,10-Methylenetetrahydrofolate + Ammonia + CO2 + NADH + H+ (R01221, EC 1.4.1.27). Catalysed by glycine cleavage system P protein (glycine dehydrogenase): B6K69_06355; dihydrolipoyl dehydrogenase: B6K69_02670, B6K69_07705; glycine cleavage system T protein (aminomethyltransferase): gcvT (B6K69_06365), B6K69_14745; glycine cleavage system H protein: B6K69_06360.

Reaction sequence 14 (genes listed for only part of it)
Step 1: GTP <=> 2,5-Diamino-6-(5-phospho-D-ribosylamino)pyrimidin-4(3H)-one. GTP + 4 H2O <=> Formate + 2,5-Diamino-6-(5-phospho-D-ribosylamino)pyrimidin-4(3H)-one + 2 Orthophosphate (R00425, EC 3.5.4.25). Catalysed by GTP cyclohydrolase II: B6K69_09725; 3,4-dihydroxy 2-butanone 4-phosphate synthase / GTP cyclohydrolase II: B6K69_16695.
Step 2: 2,5-Diamino-6-(5-phospho-D-ribosylamino)pyrimidin-4(3H)-one <=> 5-Amino-6-(5'-phosphoribosylamino)uracil. 2,5-Diamino-6-(5-phospho-D-ribosylamino)pyrimidin-4(3H)-one + H2O <=> 5-Amino-6-(5'-phosphoribosylamino)uracil + Ammonia (R03459, EC 3.5.4.26). Catalysed by diaminohydroxyphosphoribosylaminopyrimidine deaminase / 5-amino-6-(5-phosphoribosylamino)uracil reductase: B6K69_17055.
Step 3: 5-Amino-6-(5'-phosphoribosylamino)uracil <=> 5-Amino-6-(5'-phospho-D-ribitylamino)uracil. 5-Amino-6-(5'-phospho-D-ribitylamino)uracil + NADP+ <=> 5-Amino-6-(5'-phosphoribosylamino)uracil + NADPH + H+ (R03458, EC 1.1.1.193). Catalysed by diaminohydroxyphosphoribosylaminopyrimidine deaminase / 5-amino-6-(5-phosphoribosylamino)uracil reductase: B6K69_17055.
Step 4: 5-Amino-6-(5'-phospho-D-ribitylamino)uracil <=> 5-Amino-6-(1-D-ribitylamino)uracil. Reaction R07280. No gene is listed for this step.
Step 5: New starting compound: D-Ribulose 5-phosphate <=> L-3,4-Dihydroxybutan-2-one 4-phosphate. D-Ribulose 5-phosphate <=> L-3,4-Dihydroxybutan-2-one 4-phosphate + Formate (R07281, EC 4.1.99.12). Catalysed by 3,4-dihydroxy 2-butanone 4-phosphate synthase / GTP cyclohydrolase II: B6K69_16695.
Step 6: 5-Amino-6-(1-D-ribitylamino)uracil + L-3,4-Dihydroxybutan-2-one 4-phosphate <=> 6,7-Dimethyl-8-(D-ribityl)lumazine. 5-Amino-6-(1-D-ribitylamino)uracil + L-3,4-Dihydroxybutan-2-one 4-phosphate <=> 6,7-Dimethyl-8-(D-ribityl)lumazine + 2 H2O + Orthophosphate (R04457, EC 2.5.1.78). Catalysed by 6,7-dimethyl-8-ribityllumazine synthase: B6K69_16690.
Step 7: 6,7-Dimethyl-8-(D-ribityl)lumazine <=> Riboflavin. 2 6,7-Dimethyl-8-(D-ribityl)lumazine <=> Riboflavin + 5-Amino-6-(1-D-ribitylamino)uracil (R00066, EC 2.5.1.9). Catalysed by riboflavin synthase: B6K69_16635.
Step 8: Riboflavin <=> FMN. ATP + Riboflavin <=> ADP + FMN (R00549, EC 2.7.1.26). Catalysed by riboflavin kinase / FMN adenylyltransferase: B6K69_14595.
Step 9: FMN <=> FAD. ATP + FMN <=> Diphosphate + FAD (R00161, EC 2.7.7.2). Catalysed by riboflavin kinase / FMN adenylyltransferase: B6K69_14595.

Reaction sequence 15 (genes listed for only part of it)
Step 1: L-Aspartate <=> 4-Phospho-L-aspartate. ATP + L-Aspartate <=> ADP + 4-Phospho-L-aspartate (R00480, EC 2.7.2.4). Catalysed by aspartate kinase: B6K69_15355.
Step 2: 4-Phospho-L-aspartate <=> L-Aspartate 4-semialdehyde. L-Aspartate 4-semialdehyde + Orthophosphate + NADP+ <=> 4-Phospho-L-aspartate + NADPH + H+ (R02291, EC 1.2.1.11). Catalysed by aspartate-semialdehyde dehydrogenase: B6K69_09035.
Step 3: L-Aspartate 4-semialdehyde <=> (2S,4S)-4-Hydroxy-2,3,4,5-tetrahydrodipicolinate. L-Aspartate 4-semialdehyde + Pyruvate <=> (2S,4S)-4-Hydroxy-2,3,4,5-tetrahydrodipicolinate + H2O (R10147, EC 4.3.3.7). Catalysed by 4-hydroxy-tetrahydrodipicolinate synthase: B6K69_08330.
Step 4: (2S,4S)-4-Hydroxy-2,3,4,5-tetrahydrodipicolinate <=> 2,3,4,5-Tetrahydrodipicolinate. 2,3,4,5-Tetrahydrodipicolinate + NAD+ + H2O <=> (2S,4S)-4-Hydroxy-2,3,4,5-tetrahydrodipicolinate + NADH + H+ (R04198, EC 1.17.1.8). Catalysed by 4-hydroxy-tetrahydrodipicolinate reductase: B6K69_08930. Alternatively: 2,3,4,5-Tetrahydrodipicolinate + NADP+ + H2O <=> (2S,4S)-4-Hydroxy-2,3,4,5-tetrahydrodipicolinate + NADPH + H+ (R04199, EC 1.17.1.8). Catalysed by 4-hydroxy-tetrahydrodipicolinate reductase: B6K69_08930.
Step 5: 2,3,4,5-Tetrahydrodipicolinate <=> LL-2,6-Diaminoheptanedioate. Reaction R07613. No gene is listed for this step.
Step 6: LL-2,6-Diaminoheptanedioate <=> meso-2,6-Diaminoheptanedioate (R02735, EC 5.1.1.7). Catalysed by diaminopimelate epimerase: B6K69_09200.
Step 7: meso-2,6-Diaminoheptanedioate <=> L-Lysine. meso-2,6-Diaminoheptanedioate <=> L-Lysine + CO2 (R00451, EC 4.1.1.20). Catalysed by diaminopimelate decarboxylase: B6K69_09685, B6K69_11170.

Reaction sequence 16 (genes listed for only part of it)
Step 1: Chorismate <=> 4-Hydroxybenzoate. Reaction R01302. No gene is listed for this step.
Step 2: 4-Hydroxybenzoate + all-trans-Polyprenyl diphosphate <=> 4-Hydroxy-3-polyprenylbenzoate. all-trans-Polyprenyl diphosphate + 4-Hydroxybenzoate <=> 4-Hydroxy-3-polyprenylbenzoate + Diphosphate (R05000, EC 2.5.1.39). Catalysed by 4-hydroxybenzoate polyprenyltransferase: B6K69_14045.
Step 3: 4-Hydroxy-3-polyprenylbenzoate <=> 2-Polyprenylphenol. 2-Polyprenylphenol + CO2 <=> 4-Hydroxy-3-polyprenylbenzoate (R04985, EC 4.1.1.98). Catalysed by 4-hydroxy-3-polyprenylbenzoate decarboxylase: B6K69_04805; flavin prenyltransferase: B6K69_04810.
Step 4: 2-Polyprenylphenol <=> 2-Polyprenyl-6-hydroxyphenol. 2-Polyprenylphenol + Prephenate + Acceptor <=> 2-Polyprenyl-6-hydroxyphenol + Phenylpyruvate + CO2 + Reduced acceptor (R13439, EC 1.97.1.15). Catalysed by 2-(all-trans-polyprenyl)phenol 6-hydroxylase (prephenate) UbiU: B6K69_04795; 2-(all-trans-polyprenyl)phenol 6-hydroxylase (prephenate) UbiV: B6K69_04790.
Step 5: 2-Polyprenyl-6-hydroxyphenol <=> 2-Polyprenyl-6-methoxyphenol. 2-Polyprenyl-6-hydroxyphenol + S-Adenosyl-L-methionine <=> 2-Polyprenyl-6-methoxyphenol + S-Adenosyl-L-homocysteine (R08769, EC 2.1.1.222). Catalysed by 2-polyprenyl-6-hydroxyphenyl methylase / 3-demethylubiquinone-9 3-methyltransferase: B6K69_09570.
Step 6: 2-Polyprenyl-6-methoxyphenol <=> 2-Methoxy-6-all-trans-polyprenyl-1,4-benzoquinol. 2-Polyprenyl-6-methoxyphenol + Prephenate + Acceptor <=> 2-Methoxy-6-all-trans-polyprenyl-1,4-benzoquinol + Phenylpyruvate + CO2 + Reduced acceptor (R13440, EC 1.97.1.15). Catalysed by 2-(all-trans-polyprenyl)phenol 6-hydroxylase (prephenate) UbiU: B6K69_04795; 2-(all-trans-polyprenyl)phenol 6-hydroxylase (prephenate) UbiV: B6K69_04790.

The pathway described above: Biosynthesis of secondary metabolites - Pseudogemmobacter blasticus
KEGG pathway rbl01110
Class: Pathway map
